KBase model GCF_000195855.1: genome-scale metabolic model of Mycobacterium leprae TN

The model has 949 reactions, 907 metabolites and 487 genes. Metabolites by compartment: cytosol 858, extracellular space 49.
The model file names no subsystems; reactions are grouped by the subsystem or pathway that their identifiers have in BiGG, VMH, KEGG or MetaCyc, so a group may be only a fragment of its pathway.

Subsystems (reactions, genes):
- Reactions with no subsystem: 218, 153
- Glycerophospholipid metabolism: 99, 14
- Exchange and demand reactions: 51, 0
- Purine metabolism: 40, 30
- Transport: 38, 15
- Fatty acid biosynthesis: 29, 19
- Pyrimidine metabolism: 27, 23
- Porphyrin and chlorophyll metabolism: 21, 11
- Phenylalanine, tyrosine and tryptophan biosynthesis: 19, 15
- Glycine, serine and threonine metabolism: 18, 21
- Fatty acid elongation: 17, 9
- Arginine and proline metabolism: 17, 12
- Ubiquinone and other terpenoid-quinone biosynthesis: 16, 9
- Glycolysis / Gluconeogenesis: 15, 15
- Valine, leucine and isoleucine degradation: 15, 17
- Cysteine and methionine metabolism: 14, 11
- Alanine, aspartate and glutamate metabolism: 14, 14
- Folate biosynthesis: 13, 7
- Terpenoid backbone biosynthesis: 12, 6
- Citrate cycle (TCA cycle): 11, 8
- Pantothenate and CoA biosynthesis: 11, 9
- Histidine metabolism: 11, 11
- Nicotinate and nicotinamide metabolism: 11, 10
- Inorganic Ion Transport and Metabolism: 9, 12
- Riboflavin metabolism: 9, 5
- Valine, leucine and isoleucine biosynthesis: 8, 6
- Lysine biosynthesis: 8, 5
- Amino sugar and nucleotide sugar metabolism: 8, 7
- Pentose phosphate pathway: 8, 8
- Peptidoglycan biosynthesis: 7, 5
- Oxidative Phosphorylation: 7, 11
- Fatty Acid Degradation: 7, 10
- Vitamin B6 metabolism: 6, 6
- Thiamine metabolism: 6, 5
- One carbon pool by folate: 6, 3
- Transport, Inner Membrane: 6, 7
- Streptomycin biosynthesis: 5, 5
- Starch and sucrose metabolism: 5, 3
- Glyoxylate and dicarboxylate metabolism: 5, 3
- Pyruvate metabolism: 5, 5
- Cofactor and Prosthetic Group Biosynthesis: 4, 8
- beta-Alanine metabolism: 4, 7
- Methane metabolism: 3, 3
- Inositol phosphate metabolism: 3, 3
- Galactose metabolism: 3, 4
- D-Glutamine and D-glutamate metabolism: 3, 3
- Phenylalanine metabolism: 3, 3
- Biotin metabolism: 3, 3
- Alternate Carbon Metabolism: 3, 1
- Glycerolipid metabolism: 3, 3
- Tyrosine metabolism: 2, 1
- Carbon fixation in photosynthetic organisms: 2, 2
- superpathway of chorismate metabolism: 2, 1
- Lysine degradation: 2, 1
- Citric Acid Cycle: 2, 4
- Fructose and mannose metabolism: 2, 2
- Glutathione metabolism: 2, 4
- adenosylcobalamin biosynthesis II (aerobic): 2, 1
- D-Alanine metabolism: 2, 1
- aerobic respiration I (cytochrome c): 2, 5
- long-chain fatty acid activation: 2, 9
- Valine, leucine, and isoleucine metabolism: 2, 2
- Benzoate degradation: 1, 1
- (aminomethyl)phosphonate degradation: 1, 1
- Methionine Metabolism: 1, 1
- Cysteine Metabolism: 1, 1
- Transport, Vacuolar: 1, 0
- Purine and Pyrimidine Biosynthesis: 1, 1
- Transport, extracellular: 1, 1
- Teichoic acid biosynthesis: 1, 1
- superpathway of phospholipid biosynthesis I (bacteria): 1, 1
- Peptidoglycan Metabolism: 1, 2
- Pentose and glucuronate interconversions: 1, 1
- superoxide radicals degradation: 1, 1
- Nitrogen metabolism: 1, 1
- Lipids: 1, 1
- heterolactic fermentation: 1, 1
- ATP biosynthesis: 1, 6
- Butanoate metabolism: 1, 9
- ophiobolin F biosynthesis: 1, 1
- enterobacterial common antigen biosynthesis: 1, 1
- Quinone Biosynthesis: 1, 1
- L-methionine salvage from L-homocysteine: 1, 1
- pyruvate fermentation to hexanol (engineered): 1, 1
- L-valine degradation I: 1, 1
- Carbon fixation pathways in prokaryotes: 1, 4
- superpathway of cytosolic glycolysis (plants), pyruvate dehydrogenase and TCA cycle: 1, 1
- trehalose biosynthesis I: 1, 1
- Nucleotide Metabolism: 1, 1
- superpathway of histidine, purine, and pyrimidine biosynthesis: 1, 1
- Respiration: 1, 2
- sedoheptulose bisphosphate bypass: 1, 1
- pyruvate fermentation to ethanol II: 1, 1
- Fatty acid activation: 1, 9
- Biosynthesis of vancomycin group antibiotics: 1, 0
- L-isoleucine degradation I: 1, 0
- Aminobenzoate degradation: 1, 0
- L-lysine biosynthesis I: 1, 0
- 1,3-propanediol biosynthesis (engineered): 1, 0
- Fatty acid synthesis: 1, 0
- Threonine and Lysine Metabolism: 1, 0
- poly(ribitol phosphate) wall teichoic acid biosynthesis I (B. subtilis): 1, 0
- L-leucine degradation I: 1, 0

Biomass reaction GramPositiveBiomass auto biomass: 41.2914 ATP + 0.00793966 NAD + 0.00793966 NADP + 0.00793966 CoA + 0.00793966 FAD + 0.00793966 Pyridoxal phosphate + 0.00793966 S-Adenosyl-L-methionine + 0.261005 L-Glutamate + 0.00793966 Heme + 0.00793966 Mn2+ + 0.409331 Glycine + 0.00793966 Zn2+ + 0.267561 L-Alanine + 0.0424026 GTP + 0.323695 L-Lysine + 0.148326 L-Aspartate + 0.00793966 GSH + 0.00793966 Sulfate + 0.193398 L-Arginine + 0.0261242 CTP + 0.261005 L-Glutamine + 0.216753 L-Serine + 0.00793966 TPP + 0.00793966 Cu2+ + 0.113498 L-Methionine + 0.0282247 UTP + 0.00793966 Ca2+ + 0.0544956 L-Tryptophan + 0.176189 L-Phenylalanine + 41.257 H+ + 0.11104 L-Tyrosine + 0.056954 L-Cysteine + 0.00793966 Tetrahydrofolate + 0.00793966 Cl- + 0.34746 L-Leucine + 0.0113397 dATP + 0.00793966 Putrescine + 0.0819482 L-Histidine + 0.161028 L-Proline + 0.148326 L-Asparagine + 0.00793966 Co2+ + 0.307716 L-Valine + 0.186842 L-Threonine + 0.00793966 Calomide + 0.00793966 10-Formyltetrahydrofolate + 0.00793966 K+ + 0.00793966 Riboflavin + 0.0155316 dGTP + 0.00793966 Mg + 0.00793966 Spermidine + 0.270429 L-Isoleucine + 0.00793966 5-Methyltetrahydrofolate + 0.0155316 dCTP + 0.0113397 TTP + 0.00793966 Siroheme + 0.00180606 Bactoprenyl diphosphate + 0.00793966 Fe2+ + 0.00793966 fe3 + 0.00180606 tcam + 0.00793966 ACP + 0.00793966 2-Demethylmenaquinone 8 + 0.00793966 Menaquinone 8 + 0.00858713 phosphatidylethanolamine dioctadecanoyl + 0.00858713 Phosphatidylglycerol dioctadecanoyl + 0.00793966 Ubiquinone-8 + 0.00180606 Peptidoglycan polymer (n subunits) + 0.00180606 glycerol teichoic acid (n=45), linked, unsubstituted + 0.00180606 glycerol teichoic acid (n=45), linked, D-ala substituted + 0.00180606 glycerol teichoic acid (n=45), linked, glucose substituted + 0.00858713 Diisoheptadecanoylphosphatidylethanolamine + 0.00858713 Dianteisoheptadecanoylphosphatidylethanolamine + 0.00858713 Diisoheptadecanoylphosphatidylglycerol + 0.00858713 Dianteisoheptadecanoylphosphatidylglycerol + 0.00180606 Stearoyllipoteichoic acid (n=24), linked, unsubstituted + 0.00180606 Isoheptadecanoyllipoteichoic acid (n=24), linked, unsubstituted + 0.00180606 Anteisoheptadecanoyllipoteichoic acid (n=24), linked, unsubstituted + 0.00180606 Stearoyllipoteichoic acid (n=24), linked, glucose substituted + 0.00180606 Isoheptadecanoyllipoteichoic acid (n=24), linked, glucose substituted + 0.00180606 Anteisoheptadecanoyllipoteichoic acid (n=24), linked, glucose substituted + 0.00180606 Stearoyllipoteichoic acid (n=24), linked, N-acetyl-D-glucosamine + 0.00180606 Isoheptadecanoyllipoteichoic acid (n=24), linked, N-acetyl-D-glucosamine + 0.00180606 Anteisoheptadecanoyllipoteichoic acid (n=24), linked, N-acetyl-D-glucosamine + 0.00180606 Stearoyllipoteichoic acid (n=24), linked, D-alanine substituted + 0.00180606 Isoheptadecanoyllipoteichoic acid (n=24), linked, D-alanine substituted + 0.00180606 Anteisoheptadecanoyllipoteichoic acid (n=24), linked, D-alanine substituted + 0.00858713 Stearoylcardiolipin (B. subtilis) + 0.00858713 Isoheptadecanoylcardiolipin (B. subtilis) + 0.00858713 Anteisoheptadecanoylcardiolipin (B. subtilis) + Protein biosynthesis + DNA replication + RNA transcription => 45.354 H2O + 41.257 ADP + 41.2491 Phosphate + 0.184889 PPi + 0.00793966 Dimethylbenzimidazole + 0.00793966 Cobinamide + Biomass + 0.00793966 apo-ACP + 0.00722423 Peptidoglycan polymer (n-1 subunits)